# beta-Lactam resistance - Pseudomonas sp. AN-1
KEGG pathway psao01501
Organism: Pseudomonas sp. AN-1 (Prokaryotes > Bacteria > other Gammaproteobacteria > Pseudomonas)
Derived from the reference map by orthology, which does not show that the pathway is active here.
Only part of this genome's gene assignments is listed here.
Class: Human Diseases > Drug resistance: antimicrobial

The beta-lactam antibiotics are the most widely used group of antibiotics, which exert their effect by interfering with the structural crosslinking of peptidoglycans in bacterial cell walls. Over the past decades, a rapid increase in the number of beta-lactam-resistant clinical isolates is observed. Bacterial resistance to beta-lactam antibiotics can be achieved by any of the following strategies: producing inactivating enzymes called beta-lactamases, altering the beta-lactam targets of penicillin-binding proteins (PBPs), reducing transport of beta-lactams into the periplasmic space via changes in porins, and using the mechanisms for exclusion of beta-lactams by way of efflux pumps. Resistance may result from intrinsic properties of organisms, through gene mutations, and through plasmid- and transposon-specified genes.

Interactions and regulation (reference wiring, genes placed by orthology):
  Key: -> activation, -| inhibition, => induced expression, =| repressed expression, --- binding, -+- dissociation, ..> indirect effect, -/- lost interaction, ... state change.
  beta-Lactam antibiotics -| SK095_18335 [mrcA]; mrdA; SK095_19620 [ftsI]; SK095_12925 [acrA]

Genes:
  nagZ (SK095_00845): (GenBank) beta-N-acetylhexosaminidase [K01207; EC 3.2.1.52]
  SK095_12925: efflux RND transporter periplasmic adaptor subunit [K03585]
  SK095_19620: penicillin-binding transpeptidase domain-containing protein [K03587; EC 3.4.16.4]
  SK095_18335: penicillin-binding protein 1A [K05366; EC 2.4.99.28, 3.4.16.4]
  mrdA (SK095_11705): (GenBank) penicillin-binding protein 2 [K05515; EC 3.4.16.4]
